Lactobacillus johnsonii strain UMNLJ22 (Tjmoutinho/Lactobacillus): Pyruvate metabolism
Organism: Lactobacillus johnsonii
7 reactions and 9 genes.
The model file names no subsystems; reactions are grouped by the subsystem or pathway that their identifiers have in BiGG, VMH, KEGG or MetaCyc, so a group may be only a fragment of its pathway.

1. (R)-Lactate:ferricytochrome-c 2-oxidoreductase (rxn00146_c), EC 1.1.2.4
   2 Cytochrome c3+ + D-Lactate ⇌ Pyruvate + 2 H+ + 2 Cytochrome c2+  (cytosol)
   Genes: 33959_._306_._peg_._510

2. Pyruvate:oxygen 2-oxidoreductase (phosphorylating) (rxn00152_c), EC 1.2.3.3
   O2 + Phosphate + Pyruvate + H+ → CO2 + H2O2 + Acetylphosphate  (cytosol)
   Genes: 33959_._306_._peg_._414

3. (R)-Lactate:NAD+ oxidoreductase (rxn00500_c), EC 1.1.1.28
   NAD + D-Lactate ⇌ NADH + Pyruvate + H+  (cytosol)
   Genes: 33959_._306_._peg_._510 or 33959_._306_._peg_._510

4. (S)-Lactate:ferricytochrome-c 2-oxidoreductase (rxn00145_c), EC 1.1.2.3
   2 Cytochrome c3+ + L-Lactate ⇌ Pyruvate + 2 H+ + 2 Cytochrome c2+  (cytosol)
   Genes: 33959_._306_._peg_._1283 or 33959_._306_._peg_._381 or 33959_._306_._peg_._777 or 33959_._306_._peg_._78

5. phosphate:oxaloacetate carboxy-lyase (adding phosphate;phosphoenolpyruvate-forming) (rxn00251_c), EC 4.1.1.31
   Phosphate + Oxaloacetate + H+ ⇌ H2O + CO2 + Phosphoenolpyruvate  (cytosol)
   Genes: 33959_._306_._peg_._1346

6. oxaloacetate carboxy-lyase (pyruvate-forming) (rxn00162_c), EC 1.1.1.38, 1.1.1.40, 4.1.1.112
   Oxaloacetate + H+ → CO2 + Pyruvate  (cytosol)
   Genes: 33959_._306_._peg_._1407

7. (S)-lactate acetaldehyde-lyase (formate-forming) (rxn00542_c), EC 4.1.2.36
   L-Lactate ⇌ Formate + Acetaldehyde  (cytosol)
   Genes: 33959_._306_._peg_._1938

Genes: 33959_._306_._peg_._414, 33959_._306_._peg_._510, 33959_._306_._peg_._1346, 33959_._306_._peg_._1407, 33959_._306_._peg_._1283, 33959_._306_._peg_._381, 33959_._306_._peg_._777, 33959_._306_._peg_._78, 33959_._306_._peg_._1938